One subsystem of AGORA2 Salmonella enterica subsp enterica serovar Enteritidis str CHS4, a genome-scale metabolic model of Salmonella enterica subsp enterica serovar Enteritidis str CHS4, version 2.01: 23 reactions and 34 genes.

- 3,4-Dihydroxymandelaldehyde + proton + Nicotinamide adenine dinucleotide - reduced ⇌ 3,4-Dihydroxyphenylethyleneglycol + Nicotinamide adenine dinucleotide in the cytosol. 3, 4-Dihydroxyphenylethyleneglycol:NAD+ Oxidoreductase (EC 1.1.1.1), encoded by WP_000645184.1 or SEEECHS4_RS42965 or SEEECHS4_RS42195 or WP_000152558.1 or WP_000864924.1 or SEEECHS4_RS38265.
- 3-Hydroxyphenylacetate + proton + Nicotinamide adenine dinucleotide - reduced + O2 → (3,4-dihydroxyphenyl)acetate + Water + Nicotinamide adenine dinucleotide in the cytosol. 3-Hydroxyphenylacetate,NADH:oxygen oxidoreductase (3-hydroxylating) (EC 1.14.13.3), encoded by SEEECHS4_RS41380.
- (3,4-dihydroxyphenyl)acetate + O2 → 5-Carboxymethyl-2-hydroxymuconate semialdehyde + proton in the cytosol. 3,4-dihydroxyphenylacetate 2,3-dioxygenase (EC 1.13.11.15), encoded by (WP_000516978.1 or SEEECHS4_RS41360) or (WP_000516978.1 or SEEECHS4_RS41360).
- 5-Carboxymethyl-2-hydroxymuconate semialdehyde + Water + Nicotinamide adenine dinucleotide → 5-Carboxymethyl-2-hydroxymuconate + 2 proton + Nicotinamide adenine dinucleotide - reduced in the cytosol. 4 carboxy 2 hydroxymuconate 6 semialdehyde dehydrogenase (EC 1.1.1.312), encoded by SEEECHS4_RS41365 or WP_000723529.1.
- 5-Carboxymethyl-2-hydroxymuconate ⇌ 5-Carboxy-2-oxohept-3-enedioate in the cytosol. 5 carboxymethyl 2 hydroxymuconate delta isomerase (EC 5.3.3.10), encoded by SEEECHS4_RS41355.
- 5-Carboxy-2-oxohept-3-enedioate + proton → 2-Hydroxyhepta-2-4-dienedioate + Carbon dioxide in the cytosol. 5 carboxy 2 oxohept 3 enedioate decarboxylation (EC 4.1.1.68), encoded by SEEECHS4_RS41370.
- 2-Hydroxyhepta-2-4-dienedioate ⇌ 2-Oxohept-3-ene-1,7-dioate in the cytosol. 2-hydroxyhepta-2,4-diene-1,7-dioate isomerase (EC 4.1.1.68), encoded by SEEECHS4_RS41370 or WP_000679210.1.
- 2-Oxohept-3-ene-1,7-dioate + Water → 2,4-Dihydroxyhept-2-enedioate in the cytosol. 2-oxo-hept-3-ene-1,7-dioate hydratase (EC 4.2.1.-), encoded by WP_000884796.1 or SEEECHS4_RS41350.
- 2,4-Dihydroxyhept-2-enedioate → Pyruvate + Succinic semialdehyde in the cytosol. 2,4-dihydroxyhept-2-ene-1,7-dioic acid aldolase (EC 4.1.2.52), encoded by SEEECHS4_RS41345.
- Dopamine + Water + O2 → 3,4-Dihydroxyphenylacetaldehyde + Hydrogen peroxide + Ammonium in the cytosol. 4- (2-Aminoethyl)-1, 2-Benzenediol:Oxygen Oxidoreductase (Deaminating) (Flavin-Containing) (EC 1.4.3.21, 1.4.3.4, 1.4.9.2, 1.4.99.4), encoded by WP_001094307.1.
- 2,5-dihydroxybenzoate + O2 ⇌ proton + Maleylpyruvate in the cytosol. Gentisate:oxygen 1,2-oxidoreductase (decyclizing), encoded by SEEECHS4_RS45380 or WP_000273022.1.
- Maleylpyruvate ⇌ 3-Fumarylpyruvate in the cytosol. 3-Maleylpyruvate cis-trans-isomerase, encoded by WP_000861341.1 or WP_000969434.1.
- L-Arogenate + Nicotinamide adenine dinucleotide ⇌ Carbon dioxide + Nicotinamide adenine dinucleotide - reduced + L-tyrosine in the cytosol. Arogenate dehydrogenase (NAD+) (EC 1.3.1.43), encoded by 984213.3.2859_10_23.peg.
- S-Adenosyl-L-methionine + Nicotinamide adenine dinucleotide phosphate - reduced + L-tyrosine ⇌ 5-Deoxyadenosine + proton + Iminoglycine + L-methionine + Nicotinamide adenine dinucleotide phosphate + p-Cresol in the cytosol. 2-iminoacetate synthase, encoded by 984213.3.1773.peg.
- 2-Oxoglutarate + L-tyrosine ⇌ 3-(4-hydroxyphenyl)pyruvate + L-glutamate in the cytosol. Tyrosine Transaminase (EC 2.6.1.1, 2.6.1.5, 2.6.1.57, 2.6.1.9), encoded by 984213.3.1577_21.peg or 984213.3.2793_21.peg or 984213.3.3009_21.peg or 984213.3.330_21.peg or 984213.3.4450_20.peg or 984213.3.633_16.peg.
- 2 3-(4-hydroxyphenyl)pyruvate + O2 → 2 4-hydroxyphenylacetate + 2 Carbon dioxide in the cytosol. 4-Hydroxyphenylpyruvate:oxygen oxidoreductase (decarboxylating), encoded by WP_000815309.1.
- 4-hydroxyphenylacetate + proton + Nicotinamide adenine dinucleotide - reduced + O2 → (3,4-dihydroxyphenyl)acetate + Water + Nicotinamide adenine dinucleotide in the cytosol. 4-hydroxyphenylacetate,nadh[c]:oxygen oxidoreductase (3-hydroxylating) (EC 1.14.13.3), encoded by SEEECHS4_RS41380.
- Water + methylammonium + O2 → formaldehyde + Hydrogen peroxide + Ammonium in the cytosol. Methylamine Oxidase (EC 1.4.3.6), encoded by WP_001094307.1.
- Nicotinamide adenine dinucleotide + Prephenate → 3-(4-hydroxyphenyl)pyruvate + Carbon dioxide + Nicotinamide adenine dinucleotide - reduced in the cytosol. prephenate dehydrogenase (EC 1.3.1.12), encoded by 984213.3.2859_10_23.peg.
- Nicotinamide adenine dinucleotide phosphate + Prephenate → 3-(4-hydroxyphenyl)pyruvate + Carbon dioxide + Nicotinamide adenine dinucleotide phosphate - reduced in the cytosol. PrephenateNADP+ oxidoreductase(decarboxylating) (EC 1.3.1.13), encoded by SEEECHS4_RS37525.
- ATP + proton + Protein tyrosine ⇌ Protein Tyrosine Phosphate + ADP in the cytosol. ATP:[protein]-L-tyrosine O-phosphotransferase (receptor-type), encoded by WP_001145332.1.
- S-Adenosyl-L-methionine + Tyramine → N-methyltyraminium + S-Adenosyl-L-homocysteine + proton in the cytosol. Catechol O-Methyltransferase (EC 2.1.1.6), encoded by SEEECHS4_RS44660.
- Water + O2 + Tyramine → (4-hydroxyphenyl)acetaldehyde + Hydrogen peroxide + Ammonium in the cytosol. Tyramine:Oxygen Oxidoreductase (Deaminating) (Flavin-Containing) (Cytosol) (EC 1.4.3.21, 1.4.3.4, 1.4.9.2, 1.4.99.4), encoded by WP_001094307.1.

Subsystem: Tyrosine metabolism